Pathway: Sulfur metabolism - Ruegeria sp. AD91A
KEGG pathway rua00920
Organism: Ruegeria sp. AD91A (Prokaryotes > Bacteria > Alphaproteobacteria > Ruegeria)
Genes are placed on KEGG's reference pathway by orthology. The organism may not use every step.
Class: Metabolism > Energy metabolism

Sulfur is an essential element for life and the metabolism of organic sulfur compounds plays an important role in the global sulfur cycle. Sulfur occurs in various oxidation states ranging from +6 in sulfate to -2 in sulfide (H2S). Sulfate reduction can occur in both an energy consuming assimilatory pathway and an energy producing dissimilatory pathway. The assimilatory pathway, which is found in a wide range of organisms, produces reduced sulfur compounds for the biosynthesis of S-containing amino acids and does not lead to direct excretion of sulfide. In the dissimilatory pathway, which is restricted to obligatory anaerobic bacterial and archaeal lineages, sulfate (or sulfur) is the terminal electron acceptor of the respiratory chain producing large quantities of inorganic sulfide. Both pathways start from the activation of sulfate by reaction with ATP to form adenylyl sulfate (APS). In the assimilatory pathway APS is converted to 3'-phosphoadenylyl sulfate (PAPS) and then reduced to sulfite, and sulfite is further reduced to sulfide by the assimilatory sulfite reductase. In the dissimilatory pathway APS is directly reduced to sulfite, and sulfite is further reduced to sulfide by the dissimilatory sulfite reductase. The capacity for oxidation of sulfur is quite widespread among bacteria and archaea, comprising phototrophs and chemolithoautotrophs. The SOX (sulfur-oxidation) system is a well-known sulfur oxidation pathway and is found in both photosynthetic and non-photosynthetic sulfur-oxidizing bacteria. Green sulfur bacteria and purple sulfur bacteria carry out anoxygenic photosynthesis with reduced sulfur compounds such as sulfide and elemental sulfur, as well as thiosulfate (in some species with the SOX system), as the electron donor for photoautotrophic growth. In some chemolithoautotrophic sulfur oxidizers (such as Thiobacillus denitrificans), it has been suggested that dissimilatory sulfur reduction enzymes operate in the reverse direction, forming a sulfur oxidation pathway from sulfite to APS and then to sulfate.

[Cysteine biosynthesis, serine => cysteine (module M00021, complete in this genome)]
(1) L-Serine => O-Acetyl-L-serine. L-Serine + Acetyl-CoA <=> O-Acetyl-L-serine + CoA (R00586, EC 2.3.1.30). Catalysed by serine O-acetyltransferase: cysE (D1823_03495).
(2) O-Acetyl-L-serine + Hydrogen sulfide => L-Cysteine. O-Acetyl-L-serine + Hydrogen sulfide <=> L-Cysteine + Acetate (R00897, EC 2.5.1.47). Catalysed by cysteine synthase: D1823_01845, D1823_13495, D1823_13765, D1823_06730.

[Dimethylsulfoniopropionate (DMSP) degradation, demethylation pathway, DMSP => methanethiol (module M00990, partly present)]
(1) S,S-Dimethyl-beta-propiothetin => 3-(Methylthio)propanoate. S,S-Dimethyl-beta-propiothetin + Tetrahydrofolate <=> 3-(Methylthio)propanoate + 5-Methyltetrahydrofolate (R10333, EC 2.1.1.269). Catalysed by dimethylsulfoniopropionate demethylase: D1823_05765.
(2) 3-(Methylthio)propanoate => 3-(Methylthio)propanoyl-CoA. ATP + 3-(Methylthio)propanoate + CoA <=> AMP + Diphosphate + 3-(Methylthio)propanoyl-CoA (R10820, EC 6.2.1.44). Catalysed by 3-(methylthio)propionyl---CoA ligase: D1823_04575, D1823_10945.
(3) 3-(Methylthio)propanoyl-CoA => 3-(Methylthio)acryloyl-CoA. 3-(Methylthio)propanoyl-CoA + Acceptor <=> 3-(Methylthio)acryloyl-CoA + Reduced acceptor (R11130, EC 1.3.99.41). Catalysed by 3-(methylsulfanyl)propanoyl-CoA dehydrogenase: D1823_08700, D1823_12475.
(4) 3-(Methylthio)acryloyl-CoA => Methanethiol + Acetaldehyde. Reaction R10936. No gene is listed for this step.

[Further reactions]
- Sulfate <=> Adenylyl sulfate. ATP + Sulfate <=> Diphosphate + Adenylyl sulfate (R00529, EC 2.7.7.4). Catalysed by sulfate adenylyltransferase: D1823_00005.
- 3'-Phosphoadenylyl sulfate => Sulfite. Thioredoxin + 3'-Phosphoadenylyl sulfate <=> Thioredoxin disulfide + Sulfite + Adenosine 3',5'-bisphosphate (R02021, EC 1.8.4.8). Catalysed by phosphoadenosine phosphosulfate reductase: D1823_06245.
- Sulfite <=> Hydrogen sulfide. Hydrogen sulfide + 3 NADP+ + 3 H2O <=> Sulfite + 3 NADPH + 3 H+ (R00858, EC 1.8.1.2). Catalysed by sulfite reductase (NADPH) hemoprotein beta-component: D1823_06240.
- Thiosulfate => Sulfate. Thiosulfate + 5 H2O + 8 Ferricytochrome c <=> 2 Sulfate + 8 Ferrocytochrome c + 10 H+ (R10151). Catalysed by L-cysteine S-thiosulfotransferase: soxA (D1823_09095); L-cysteine S-thiosulfotransferase: soxX (D1823_09110); S-sulfosulfanyl-L-cysteine sulfohydrolase: soxB (D1823_09090); sulfane dehydrogenase subunit SoxC: soxC (D1823_09085); sulfur-oxidizing protein SoxY: soxY (D1823_09105), D1823_18560, D1823_18615; sulfur-oxidizing protein SoxZ: soxZ (D1823_09100); S-disulfanyl-L-cysteine oxidoreductase SoxD: D1823_09080.
- Hydrogen sulfide => Sulfur. Hydrogen sulfide + 2 Ferricytochrome c <=> Sulfur + 2 Ferrocytochrome c + 2 H+ (R09499, EC 1.8.2.3). Catalysed by sulfide dehydrogenase [flavocytochrome c] flavoprotein chain: D1823_09070.
- 3'-Phosphoadenylyl sulfate => Adenylyl sulfate. 3'-Phosphoadenylyl sulfate + H2O <=> Adenylyl sulfate + Orthophosphate (R00508, EC 3.1.3.7). Catalysed by 3'(2'), 5'-bisphosphate nucleotidase: cysQ (D1823_14940).
- O-Succinyl-L-homoserine + Hydrogen sulfide => Succinate + L-Homocysteine. O-Succinyl-L-homoserine + Hydrogen sulfide <=> L-Homocysteine + Succinate (R01288, EC 2.5.1.-). Catalysed by O-succinylhomoserine sulfhydrylase: metZ (D1823_07595).
- Sulfite => Sulfate. Sulfite + Quinone + H2O <=> Sulfate + Hydroquinone (R11487, EC 1.8.5.6). Catalysed by sulfite dehydrogenase (quinone) subunit SoeA: D1823_17100; sulfite dehydrogenase (quinone) subunit SoeB: D1823_17095; sulfite dehydrogenase (quinone) subunit SoeC: D1823_17090.
- Methanethiol => Hydrogen sulfide. Methanethiol + Oxygen + H2O <=> Hydrogen sulfide + Formaldehyde + Hydrogen peroxide (R01851, EC 1.8.3.4). Catalysed by methanethiol oxidase: D1823_05790.
- Thiosulfate => Sulfite. Thiosulfate + Cyanide ion <=> Sulfite + Thiocyanate (R01931, EC 2.8.1.1). Catalysed by thiosulfate/3-mercaptopyruvate sulfurtransferase: D1823_14205.
- L-Homoserine => O-Succinyl-L-homoserine. Succinyl-CoA + L-Homoserine <=> CoA + O-Succinyl-L-homoserine (R01777, EC 2.3.1.46). Catalysed by homoserine O-succinyltransferase/O-acetyltransferase: D1823_06395.

[Compounds on the reference map, across all species]
Acetate; Succinate; 3'-Phosphoadenylyl sulfate; Adenosine 3',5'-bisphosphate; Sulfate; L-Serine; Acetaldehyde; Sulfur; Sulfite; L-Cysteine; L-Homocysteine; Adenylyl sulfate; Taurine; L-Homoserine; Hydrogen sulfide; Thiosulfate; Methanethiol; Dimethyl sulfide; O-Acetyl-L-serine; O-Succinyl-L-homoserine; Trithionate; Tetrathionate; 2-(Methylthio)ethanesulfonate; S,S-Dimethyl-beta-propiothetin; 3-(Methylthio)propanoate; Dimethyl sulfone; Dimethyl sulfoxide; Methanesulfonic acid; Alkanesulfonate; S-Sulfanylglutathione; Polysulfide; 3-(Methylthio)propanoyl-CoA; 3-(Methylthio)acryloyl-CoA; Protein-trisulfide

[Modules complete in this genome]
- Cysteine biosynthesis, serine => cysteine (M00021)
- Sulfur oxidation, SOX system, thiosulfate => sulfate (M00595)

[Related pathways]
- Glycine, serine and threonine metabolism; Cysteine and methionine metabolism; Methane metabolism; Other carbon fixation pathways
